Cardiolipin Biosynthesis CL(a-13:0/14:0/17:0/i-22:0) (SMP0230602)

Organism: Homo sapiens
Category: Metabolite Pathway / Metabolic

Description
Cardiolipin (CL) is an important component of the inner mitochondrial membrane where it constitutes about 20% of the total lipid composition. It is essential for the optimal function of numerous enzymes that are involved in mitochondrial energy metabolism (Wikipedia). Cardiolipin biosynthesis occurs mainly in the mitochondria, but there also exists an alternative synthesis route for CDP-diacylglycerol that takes place in the endoplasmic reticulum. This second route may supplement this pathway. All membrane-localized enzymes are coloured dark green in the image. First, dihydroxyacetone phosphate (or glycerone phosphate) from glycolysis is used by the cytosolic enzyme glycerol-3-phosphate dehydrogenase [NAD(+)] to synthesize sn-glycerol 3-phosphate. Second, the mitochondrial outer membrane enzyme glycerol-3-phosphate acyltransferase esterifies an acyl-group to the sn-1 position of sn-glycerol 3-phosphate to form 1-acyl-sn-glycerol 3-phosphate (lysophosphatidic acid or LPA). Third, the enzyme 1-acyl-sn-glycerol-3-phosphate acyltransferase converts LPA into phosphatidic acid (PA or 1,2-diacyl-sn-glycerol 3-phosphate) by esterifying an acyl-group to the sn-2 position of the glycerol backbone. PA is then transferred to the inner mitochondrial membrane to continue cardiolipin synthesis. Fourth, magnesium-dependent phosphatidate cytidylyltransferase catalyzes the conversion of PA into CDP-diacylglycerol. Fifth, CDP-diacylglycerol--glycerol-3-phosphate 3-phosphatidyltransferase synthesizes phosphatidylglycerophosphate (PGP). Sixth, phosphatidylglycerophosphatase and protein-tyrosine phosphatase dephosphorylates PGP to form phosphatidylglycerol (PG). Last, cardiolipin synthase catalyzes the synthesis of cardiolipin by transferring a phosphatidyl group from a second CDP-diacylglycerol to PG. It requires a divalent metal cation cofactor.

Reactions among these elements
1. Dihydroxyacetone phosphate + NADH => Glycerol 3-phosphate + NAD; catalyst: Glycerol-3-phosphate dehydrogenase [NAD(+)], cytoplasmic (GPD1)
2. Anteisotridecanoyl-CoA + Glycerol 3-phosphate => Coenzyme A + LysoPA(a-13:0/0:0); catalyst: Glycerol-3-phosphate acyltransferase (GPAM)

Proteins
Glycerol-3-phosphate dehydrogenase [NAD(+)], cytoplasmic (GPD1, P21695); 1-Acyl-sn-glycerol-3-phosphate acyltransferase epsilon (AGPAT5, Q9NUQ2); Phosphatidate cytidylyltransferase 2 (CDS2, O95674); CDP-diacylglycerol--glycerol-3-phosphate 3-phosphatidyltransferase, mitochondrial (PGS1, Q32NB8); Phosphatidylglycerophosphatase and protein-tyrosine phosphatase 1 (PTPMT1, Q8WUK0); Cardiolipin synthase (CRLS1, Q9UJA2); Glycerol-3-phosphate acyltransferase

Genes in the diagram
GPAM

Metabolites
Anteisotridecanoyl-CoA; Coenzyme A; Cytidine monophosphate; Cytidine triphosphate; Dihydroxyacetone phosphate; Glycerol 3-phosphate; Hydrogen Ion; LysoPA(a-13:0/0:0); NAD; NADH; PG(16:0/16:0); Phosphate; Pyrophosphate; Tetradecanoyl-CoA ; Water

References
PMID 16678169, PMID 21173190, PMID 22409430, PMID 16460752, PMID 24549054, PMID 7772607, PMID 14702039, PMID 17974005